Valine, leucine and isoleucine biosynthesis in Neisseria lactamica
Subsystem of 486.36 (emmamglass/PATHGENN), a genome-scale metabolic model of Neisseria lactamica. It holds 17 reactions and 12 genes.
The model file names no subsystems; reactions are grouped by the subsystem or pathway that their identifiers have in BiGG, VMH, KEGG or MetaCyc, so a group may be only a fragment of its pathway.
The model names genes by KEGG entries, such as lhk:LHK_02491. These are probably homologs, not this organism's own genes.

1. Valine--Pyruvate Aminotransferase (rxn29946_c), EC 2.6.1.66
   L-Valine + Pyruvate <-> 3-Methyl-2-oxobutanoate + L-Alanine  (cytosol)
   Genes: lhk:LHK_02491 or nms:NMBM01240355_1751 or nla:NLA_7990

2. 2-Isopropylmalate Synthase (rxn30151_c), EC 2.3.3.13, 4.1.3.12
   H2O + Acetyl-CoA + 3-Methyl-2-oxobutanoate -> CoA + H+ + 2-Isopropylmalate  (cytosol)
   Genes: ncz:NCTC10294_00773

3. Isopropylmalate Isomerase (rxn27543_c), EC 4.2.1.33
   2-Isopropylmalate <-> 2-Isopropylmaleate + H2O  (cytosol)
   Genes: nla:NLA_10810 or nmp:NMBB_1367

4. Isopropylmalate Isomerase (rxn33015_c), EC 4.2.1.33
   3-Isopropylmalate <-> H2O + 2-Isopropylmaleate  (cytosol)
   Genes: nla:NLA_10810 or nmp:NMBB_1367

5. (S)-2-acetolactate pyruvate-lyase (carboxylating) (rxn30334_c), EC 2.2.1.6, 4.1.3.18
   2 Pyruvate + H+ -> CO2 + (2S)-2-hydroxy-2-methyl-3-oxobutanoate  (cytosol)
   Genes: nla:NLA_7060 or rub:GBA63_11955 or nla:NLA_7070

6. (R)-2,3-Dihydroxy-3-methylbutanoate:NADP+ oxidoreductase (isomerizing) (rxn35351_c), EC 1.1.1.86
   NADPH + H+ + (2S)-2-hydroxy-2-methyl-3-oxobutanoate <-> NADP + (2R)-2,3-dihydroxy-3-methylbutanoate  (cytosol)
   Genes: nla:NLA_7090

7. (R)-2,3-Dihydroxy-3-methylbutanoate hydro-lyase (rxn35527_c), EC 4.2.1.9
   (2R)-2,3-dihydroxy-3-methylbutanoate -> H2O + 3-Methyl-2-oxobutanoate  (cytosol)
   Genes: nla:NLA_9870

8. (S)-2-Acetolactate methylmutase (rxn32500_c), EC 1.1.1.86, 5.4.99.3
   (2S)-2-hydroxy-2-methyl-3-oxobutanoate <-> 2-Oxo-3-hydroxyisovalerate  (cytosol)
   Genes: nla:NLA_7090

9. (R)-2,3-Dihydroxy-3-methylbutanoate:NADP+ oxidoreductase (rxn31783_c), EC 1.1.1.86
   NADP + 2,3-Dihydroxy-isovalerate <-> NADPH + H+ + 2-Oxo-3-hydroxyisovalerate  (cytosol)
   Genes: nla:NLA_7090

10. (R)-2-Methylmalate Hydro-Lyase (rxn32196_c), EC 4.2.1.35
   D-Citramalate <-> H2O + Citraconate  (cytosol)
   Genes: nla:NLA_10810 or nmp:NMBB_1367

11. 2-methylmaleate hydratase (rxn33387_c)
   Citraconate + H2O <-> D-erythro-3-Methylmalate  (cytosol)
   Genes: nla:NLA_10810 or nmp:NMBB_1367

12. (2R,3S)-3-methylmalate:NAD+ oxidoreductase (rxn32091_c), EC 1.1.1.85
   NAD + D-erythro-3-Methylmalate -> NADH + CO2 + 2-Oxobutyrate  (cytosol)
   Genes: nla:NLA_10860

13. Acetolactate Synthase (rxn27667_c), EC 2.2.1.6
   Pyruvate + H+ + 2-Oxobutyrate <-> CO2 + 2-Aceto-2-hydroxybutanoate  (cytosol)
   Genes: nla:NLA_7060 or rub:GBA63_11955 or nla:NLA_7070

14. (S)-2-Aceto-2-hydroxybutanoate:NADP+ oxidoreductase (isomerizing) (rxn32798_c), EC 1.1.1.86, 5.4.99.3
   2-Aceto-2-hydroxybutanoate <-> (R)-3-Hydroxy-3-methyl-2-oxopentanoate  (cytosol)
   Genes: nla:NLA_7090

15. (R)-2,3-Dihydroxy-3-methylpentanoate:NADP+ oxidoreductase (rxn31982_c), EC 1.1.1.86
   NADP + 2,3-Dihydroxy-3-methylvalerate <-> NADPH + H+ + (R)-3-Hydroxy-3-methyl-2-oxopentanoate  (cytosol)
   Genes: nla:NLA_7090

16. Dihydroxy-Acid Dehydratase (rxn27818_c), EC 4.2.1.9
   2,3-Dihydroxy-3-methylvalerate -> H2O + 3MOP  (cytosol)
   Genes: nla:NLA_9870

17. (2R,3S)-3-isopropylmalate:NAD+ oxidoreductase (rxn37956_c), EC 1.1.1.85
   NAD + 3-Isopropylmalate <-> 2-isopropyl-3-oxosuccinate + NADH + H+  (cytosol)
   Genes: nla:NLA_10860